Model Exported from COBRA Toolbox (hongzhonglu/yeast_GEM_multi_omics_analysis): Histidine metabolism
Organism: Saccharomyces cerevisiae S288C
12 reactions and 9 genes.

1. ATP phosphoribosyltransferase
   ATP + PRPP → 5-phosphoribosyl-ATP + diphosphate  (cytoplasm)
   Genes: HIS1 [YER055C]

2. phosphoribosyl-ATP pyrophosphatase
   5-phosphoribosyl-ATP + H2O → 1-(5-phosphoribosyl)-5'-AMP + diphosphate + H+  (cytoplasm)
   Genes: HIS4 [YCL030C]

3. phosphoribosyl-AMP cyclohydrolase
   1-(5-phosphoribosyl)-5'-AMP + H2O → 1-(5-phospho-D-ribosyl)-5-[(5-phospho-D-ribosylamino)methylideneamino]imidazole-4-carboxamide  (cytoplasm)
   Genes: HIS4 [YCL030C]

4. 1-(5-phosphoribosyl)-5-[(5-phosphoribosylamino)methylideneamino)imidazole-4-carboxamide isomerase
   1-(5-phospho-D-ribosyl)-5-[(5-phospho-D-ribosylamino)methylideneamino]imidazole-4-carboxamide → 5-[(5-phospho-1-deoxy-D-ribulos-1-ylamino)methylideneamino]-1-(5-phospho-D-ribosyl)imidazole-4-carboxamide  (cytoplasm)
   Genes: HIS6 [YIL020C]

5. Imidazole-glycerol-3-phosphate synthase
   5-[(5-phospho-1-deoxy-D-ribulos-1-ylamino)methylideneamino]-1-(5-phospho-D-ribosyl)imidazole-4-carboxamide + L-glutamine → AICAR + D-erythro-1-(imidazol-4-yl)glycerol 3-phosphate + H+ + L-glutamate  (cytoplasm)
   Genes: HIS7 [YBR248C]

6. imidazoleglycerol-phosphate dehydratase
   D-erythro-1-(imidazol-4-yl)glycerol 3-phosphate → 3-(imidazol-4-yl)-2-oxopropyl dihydrogen phosphate + H2O  (cytoplasm)
   Genes: HIS3 [YOR202W]

7. histidinol-phosphate transaminase
   3-(imidazol-4-yl)-2-oxopropyl dihydrogen phosphate + L-glutamate → 2-oxoglutarate + L-histidinol phosphate  (cytoplasm)
   Genes: HIS5 [YIL116W]

8. histidinol-phosphatase
   H2O + L-histidinol phosphate → L-histidinol + phosphate  (cytoplasm)
   Genes: HIS2 [YFR025C]

9. histidinol dehydrogenase
   H2O + L-histidinol + 2 NAD → 3 H+ + L-histidine + 2 NADH  (cytoplasm)
   Genes: HIS4 [YCL030C]

10. raffinose invertase
   H2O + raffinose → D-fructose + melibiose  (cytoplasm)
   Note: model.S(612,2007) curated (PR #222)

11. Imidazole acetaldehyde:NAD+ oxidoreductase
   H2O + NAD + Imidazole-4-acetaldehyde ⇌ 2 H+ + NADH + Imidazole-4-acetate  (cytoplasm)
   Genes: HFD1 [YMR110C]
   Note: added after new annotation (PR #142) | model.S(601,3660) curated (PR #222)

12. S-adenosyl-L-methionine:carnosine N-methyltransferase
   S-adenosyl-L-methionine + carnosine ⇌ H+ + S-adenosyl-L-homocysteine + anserine  (cytoplasm)
   Genes: YNL092W
   Note: added after new annotation (PR #142)